One subsystem of Parageobacillus_toebii_MAG_03_testmultiplegenomes (TheMEMOLab/SalmonMicrobialGenomeAtlas_SMGA), a genome-scale metabolic model of Parageobacillus toebii: 15 reactions and 22 genes.

reaction | equation | compartment | EC | gene rule | PMID
aspartate kinase, irreversible | L-aspartate + ATP => 4-Phospho-L-aspartate + ADP | cytosol | - | Parageobacillus_toebii_MAG_03__testmultiplegenomes.RAST.CDS.2454 or Parageobacillus_toebii_MAG_03__testmultiplegenomes.RAST.CDS.528 or Parageobacillus_toebii_MAG_03__testmultiplegenomes.RAST.CDS.3255 | -
aspartate-semialdehyde dehydrogenase | L-Aspartate 4-semialdehyde + NADP+ + phosphate <=> 4-Phospho-L-aspartate + H+ + NADPH | cytosol | 1.2.1.11 | Parageobacillus_toebii_MAG_03__testmultiplegenomes.RAST.CDS.2453 | -
choline dehydrogenase | Choline + NAD+ => betaine aldehyde + H+ + NADH | cytosol | 1.1.1, 1.1.1.1 | Parageobacillus_toebii_MAG_03__testmultiplegenomes.RAST.CDS.1073 or Parageobacillus_toebii_MAG_03__testmultiplegenomes.RAST.CDS.2661 or Parageobacillus_toebii_MAG_03__testmultiplegenomes.RAST.CDS.3186 | -
Glycine Hydroxymethyltransferase, Reversible | L-serine + 5,6,7,8-Tetrahydrofolate <=> Glycine + H2O + 5,10-Methylenetetrahydrofolate | cytosol | 2.1.2.1 | Parageobacillus_toebii_MAG_03__testmultiplegenomes.RAST.CDS.1063 | -
glycine-cleavage complex | Glycine + H+ + Lipoylprotein => S-Aminomethyldihydrolipoylprotein + CO2 | cytosol | 1.4.4.2 | Parageobacillus_toebii_MAG_03__testmultiplegenomes.RAST.CDS.2765 or Parageobacillus_toebii_MAG_03__testmultiplegenomes.RAST.CDS.2764 | -
glycine cleavage complex | S-Aminomethyldihydrolipoylprotein + 5,6,7,8-Tetrahydrofolate => Dihydrolipolprotein + 5,10-Methylenetetrahydrofolate + Ammonium | cytosol | 2.1.2.10 | Parageobacillus_toebii_MAG_03__testmultiplegenomes.RAST.CDS.2598 and Parageobacillus_toebii_MAG_03__testmultiplegenomes.RAST.CDS.2763 | -
glycerate dehydrogenase | H+ + 3-hydroxypyruvate + NADH <=> D-glycerate + NAD+ | cytosol | - | Parageobacillus_toebii_MAG_03__testmultiplegenomes.RAST.CDS.3213 | -
Glycerate dehydrogenase (NADP) | H+ + 3-hydroxypyruvate + NADPH <=> D-glycerate + NADP+ | cytosol | - | Parageobacillus_toebii_MAG_03__testmultiplegenomes.RAST.CDS.3213 | -
homoserine dehydrogenase (NADH) | L-homoserine + NAD+ <=> L-Aspartate 4-semialdehyde + H+ + NADH | cytosol | - | Parageobacillus_toebii_MAG_03__testmultiplegenomes.RAST.CDS.3214 | -
homoserine dehydrogenase (NADPH) | L-homoserine + NADP+ <=> L-Aspartate 4-semialdehyde + H+ + NADPH | cytosol | 1.1.1.3 | Parageobacillus_toebii_MAG_03__testmultiplegenomes.RAST.CDS.3214 | -
homoserine kinase | ATP + L-homoserine => ADP + H+ + O-phosphonato-L-homoserine(2-) | cytosol | 2.7.1.39 | Parageobacillus_toebii_MAG_03__testmultiplegenomes.RAST.CDS.3216 | -
Threonine Synthase | H2O + O-phosphonato-L-homoserine(2-) => phosphate + L-threonine | cytosol | 4.2.3.1 | Parageobacillus_toebii_MAG_03__testmultiplegenomes.RAST.CDS.3215 | -
L-Threonine Deaminase | L-threonine => 2-Oxobutanoate + Ammonium | cytosol | 4.3.1.19 | Parageobacillus_toebii_MAG_03__testmultiplegenomes.RAST.CDS.2504 or Parageobacillus_toebii_MAG_03__testmultiplegenomes.RAST.CDS.1726 | -
3-Phospho-D-glycerateNAD+ 2-oxidoreductase | 3-Phospho-D-glycerate + NAD+ <=> 3-phosphonatooxypyruvate(3-) + H+ + NADH | cytosol | - | Parageobacillus_toebii_MAG_03__testmultiplegenomes.RAST.CDS.3119 or Parageobacillus_toebii_MAG_03__testmultiplegenomes.RAST.CDS.1978 or Parageobacillus_toebii_MAG_03__testmultiplegenomes.RAST.CDS.103 | -
Phosphoserine Transaminase | 3-phosphonatooxypyruvate(3-) + L-glutamate => 2-Oxoglutarate + O-Phospho-L-serine | cytosol | 2.6.1.52 | Parageobacillus_toebii_MAG_03__testmultiplegenomes.RAST.CDS.2966 | -

Subsystem: Glycine, serine, alanine, and threonine metabolism